Amino sugar and nucleotide sugar metabolism in Polaromonas sp. JS666
Subsystem of Polaromonas sp. JS666 (ModelSEED/ProjectNotebooks), a genome-scale metabolic model of Polaromonas sp. JS666. It holds 7 reactions and 9 genes.
The model file names no subsystems; reactions are grouped by the subsystem or pathway that their identifiers have in BiGG, VMH, KEGG or MetaCyc, so a group may be only a fragment of its pathway.

reaction | equation | compartment | EC | gene rule | PMID
rxn01485: D-Glucosamine 1-phosphate 1,6-phosphomutase | D-Glucosamine1-phosphate ⇌ D-Glucosamine phosphate | cytosol | 5.4.2.10 | peg_5441 | -
rxn03638: Acetyl-CoA:D-glucosamine-1-phosphate N-acetyltransferase | D-Glucosamine1-phosphate + Acetyl-CoA → H+ + N-Acetyl-D-glucosamine1-phosphate + CoA | cytosol | 2.3.1.157 | peg_479 | -
rxn00293: UTP:N-acetyl-alpha-D-glucosamine-1-phosphate uridylyltransferase | N-Acetyl-D-glucosamine1-phosphate + UTP ⇌ PPi + UDP-N-acetylglucosamine | cytosol | 2.7.7.23 | peg_479 | -
rxn00295: UDP-N-acetyl-D-glucosamine 4-epimerase | UDP-N-acetylglucosamine ⇌ UDP-N-acetyl-D-galactosamine | cytosol | 5.1.3.2, 5.1.3.7 | peg_2354 or peg_2712 or peg_587 or peg_2329 | -
rxn00461: Phosphoenolpyruvate:UDP-N-acetyl-D-glucosamine | Phosphoenolpyruvate + UDP-N-acetylglucosamine ⇌ H+ + UDP-N-acetylglucosamine enolpyruvate + Phosphate | cytosol | 2.5.1.7 | peg_3132 | -
rxn02285: UDP-N-acetylmuramate:NADP+ oxidoreductase | H+ + UDP-N-acetylglucosamine enolpyruvate + NADPH → UDP-MurNAc + NADP | cytosol | 1.1.1.158, 1.3.1.98 | peg_190 | -
rxn01750: CDPglucose 4,6-hydro-lyase | CDP-glucose → H2O + CDP-4-dehydro-6-deoxy-D-glucose | cytosol | 4.2.1.45 | peg_2351 | -